Nitrogen metabolism in an organism or community that the file does not name
Subsystem of 2014_06_26_model (marichards/methanococcus), a genome-scale metabolic model of an organism or community that the file does not name. It holds 3 reactions and 5 genes.
The model file names no subsystems; reactions are grouped by the subsystem or pathway that their identifiers have in BiGG, VMH, KEGG or MetaCyc, so a group may be only a fragment of its pathway.

reaction | equation | compartment | EC | gene rule | PMID
rxn06874_c0: reduced ferredoxin:dinitrogen oxidoreductase (ATP-hydrolysing) | 2 H + 16 H2O + 16 ATP + 8 Reducedferredoxin + N2 ⇌ 16 Phosphate + 16 ADP + 2 NH3 + 8 Oxidizedferredoxin + H2 | cytosol | 1.18.6.1 | mmp0853 or mmp0856 or mmp0857 | -
rxn05064_c0: carbamate hydro-lyase | 2 H + Carbamate ⇌ CO2 + NH3 | cytosol | 3.5.1.110, 4.2.1.104 | - | -
rxn00102_c0: Carbonic acid hydro-lyase | CO2 + H2O → H + H2CO3 | cytosol | 4.2.1.1 | mmp1299 or mmp0049 | -

Genes: mmp0853, mmp0856, mmp0857, mmp1299, mmp0049